Path2Models BMID000000140206: Selenocompound metabolism
Organism: Cytophaga hutchinsonii (strain ATCC 33406 / NCIMB 9469)
9 reactions and 14 genes.
The model assigns no subsystems; reactions are grouped by the KEGG pathway of their KEGG reaction, so a group may be only a fragment of its pathway. Arrows are two-way because the pipeline did not curate directions.

1. Hydrogen selenide:NADP+ oxidoreductase, EC 1.8.1.2, 1.8.1.9
   2 H(+) + 3 H2O + 3 NADP(+) + hydrogen selenide <=> 5 H(+) + selenous acid + 3 NADPH  (intracellular)
   Genes: CHU_1778
   KEGG R03596

2. R09367
   H(+) + selenous acid + 4 glutathione <=> glutathione disulfide(2-) + 3 H2O + selenodiglutathione(2-)  (intracellular)
   KEGG R09367

3. L-selenocysteine selenide-lyase (L-alanine-forming), EC 4.4.1.16
   H(+) + L-alanine zwitterion + an oxidized electron acceptor + hydrogen selenide <=> AH2 + L-selenocysteine zwitterion  (intracellular)
   Genes: CHU_0975 or CHU_1815 or MetaCyc_GJ83_1818_MONOMER
   KEGG R03599

4. ATP:selenate adenylyltransferase, EC 2.7.7.4
   2 H(+) + selenic acid + ATP <=> 2 H(+) + diphosphate(3-) + adenosine 5'-phosphoselenate  (intracellular)
   Genes: CHU_0635 or CHU_0636 or MetaCyc_GJ83_643_MONOMER or MetaCyc_GJ83_644_MONOMER
   KEGG R04929

5. Selenomethionine:tRNAMet ligase (AMP-forming), EC 6.1.1.10
   diphosphate(3-) + AMP + Sem-tRNA(Met) <=> L-selenomethionine + ATP + tRNA(Met)  (intracellular)
   Genes: CHU_2689
   KEGG R04773

6. 5-methyltetrahydropteroyltri-L-glutamate:L-selenohomocysteine Se-methyltransferase, EC 2.1.1.13, 2.1.1.14
   5 H(+) + L-selenomethionine + tetrahydropteroyltri-L-glutamate(4-) <=> 5 H(+) + selenohomocysteine + 5-methyltetrahydropteroyltri-L-glutamate(4-)  (intracellular)
   Genes: CHU_1433 or CHU_1434 or CHU_3320 or MetaCyc_GJ83_3317_MONOMER
   KEGG R09365

7. Selenocystathionine L-homocysteine-lyase (deaminating), EC 4.4.1.8
   2 H(+) + NH4(+) + pyruvate + selenohomocysteine <=> 2 H(+) + L-selenocystathionine + H2O  (intracellular)
   Genes: MetaCyc_GJ83_2636_MONOMER
   KEGG R04941

8. Se-methyl-L-selenocysteine methaneselenol-lyase (deaminating; pyruvate-forming), EC 4.4.1.16
   H2O + Se-methyl-L-selenocysteine zwitterion <=> NH4(+) + pyruvate + methylselenol  (intracellular)
   Genes: CHU_0975 or CHU_1815
   KEGG R09366

9. methaneselenol:NADP+ oxidoreductase, EC 1.8.1.9
   2 H2O + 2 NADP(+) + methylselenol <=> 2 H(+) + Methylselenic acid + 2 NADPH  (intracellular)
   Genes: CHU_1778
   KEGG R09372

Genes: CHU_1778, CHU_2689, CHU_0975, CHU_1815, MetaCyc_GJ83_1818_MONOMER, CHU_0635, CHU_0636, MetaCyc_GJ83_643_MONOMER, MetaCyc_GJ83_644_MONOMER, CHU_1433, CHU_1434, CHU_3320, MetaCyc_GJ83_3317_MONOMER, MetaCyc_GJ83_2636_MONOMER